blankName (saracardoso/Metabolic_Models): Transport reactions (part 15 of 20)
Organism: Homo sapiens
4034 reactions and 586 genes.

2946. Transport of 16Alpha-Hydroxyestrone
   16alpha-hydroxyestrone [cytosol] ⇌ 16alpha-hydroxyestrone [extracellular]
   Evidence: PMID 24870542

2947. Transport of Maltotetraose, Reversible
   maltotetraose [extracellular] ⇌ maltotetraose [cytosol]
   Evidence: PMID 24870542

2948. Transport of 6,7-Dihydrobiopterin
   dihydrobiopterin [cytosol] ⇌ dihydrobiopterin [extracellular]
   Evidence: PMID 24870542

2949. Transport of AlaArgCys, Extracellular
   H+ [extracellular] + Alanyl-Arginyl-Cysteine [extracellular] → H+ [cytosol] + Alanyl-Arginyl-Cysteine [cytosol]
   Genes: SLC15A1 or SLC15A2 Closed in the default model.

2950. Transport of AlaArgGly, Extracellular
   H+ [extracellular] + Alanyl-Arginyl-Glycine [extracellular] → H+ [cytosol] + Alanyl-Arginyl-Glycine [cytosol]
   Genes: SLC15A1 or SLC15A2 Closed in the default model.

2951. Transport of AlaAsnLeu, Extracellular
   H+ [extracellular] + Alanyl-Asparaginyl-Leucine [extracellular] → H+ [cytosol] + Alanyl-Asparaginyl-Leucine [cytosol]
   Genes: SLC15A1 or SLC15A2 Closed in the default model.

2952. Transport of AlaGlyLys, Extracellular
   H+ [extracellular] + Alanyl-Glycyl-Lysine [extracellular] → H+ [cytosol] + Alanyl-Glycyl-Lysine [cytosol]
   Genes: SLC15A1 or SLC15A2 Closed in the default model.

2953. Transport of AlaHisAla, Extracellular
   H+ [extracellular] + Alanyl-Histidyl-Alanine [extracellular] → H+ [cytosol] + Alanyl-Histidyl-Alanine [cytosol]
   Genes: SLC15A1 or SLC15A2 Closed in the default model.

2954. Transport of AlaLysThr, Extracellular
   H+ [extracellular] + Alanyl-Lysine-Threonine [extracellular] → H+ [cytosol] + Alanyl-Lysine-Threonine [cytosol]
   Genes: SLC15A1 or SLC15A2 Closed in the default model.

2955. Transport of ArgAlaAla, Extracellular
   H+ [extracellular] + Arginyl-Alanyl-Alanine [extracellular] → H+ [cytosol] + Arginyl-Alanyl-Alanine [cytosol]
   Genes: SLC15A1 or SLC15A2 Closed in the default model.

2956. Transport of ArgAlaPhe, Extracellular
   H+ [extracellular] + Arginyl-Alanine-Phenylalanine [extracellular] → H+ [cytosol] + Arginyl-Alanine-Phenylalanine [cytosol]
   Genes: SLC15A1 or SLC15A2 Closed in the default model.

2957. Transport of ArgAlaThr, Extracellular
   H+ [extracellular] + Arginyl-Alanyl-Threonine [extracellular] → H+ [cytosol] + Arginyl-Alanyl-Threonine [cytosol]
   Genes: SLC15A1 or SLC15A2 Closed in the default model.

2958. Transport of ArgArg, Extracellular
   H+ [extracellular] + Arginyl-Arginine [extracellular] → H+ [cytosol] + Arginyl-Arginine [cytosol]
   Genes: SLC15A1 or SLC15A2 Closed in the default model.

2959. Transport of ArgArgLys, Extracellular
   H+ [extracellular] + Arginyl-Arginyl-Lysine [extracellular] → H+ [cytosol] + Arginyl-Arginyl-Lysine [cytosol]
   Genes: SLC15A1 or SLC15A2 Closed in the default model.

2960. Transport of ArgArgMet, Extracellular
   H+ [extracellular] + Arginyl-Arginyl-Metheonine [extracellular] → H+ [cytosol] + Arginyl-Arginyl-Metheonine [cytosol]
   Genes: SLC15A1 or SLC15A2 Closed in the default model.

2961. Transport of ArgCysGly, Extracellular
   H+ [extracellular] + Arginyl-Cystinyl-Glycine [extracellular] → H+ [cytosol] + Arginyl-Cystinyl-Glycine [cytosol]
   Genes: SLC15A1 or SLC15A2 Closed in the default model.

2962. Transport of ArgCysSer, Extracellular
   H+ [extracellular] + Arginyl-Cystinyl-Serine [extracellular] → H+ [cytosol] + Arginyl-Cystinyl-Serine [cytosol]
   Genes: SLC15A1 or SLC15A2 Closed in the default model.

2963. Transport of ArgGluGlu, Extracellular
   H+ [extracellular] + Arginyl-Glutamyl-Glutamate [extracellular] → H+ [cytosol] + Arginyl-Glutamyl-Glutamate [cytosol]
   Genes: SLC15A1 or SLC15A2 Closed in the default model.

2964. Transport of ArgGluPro, Extracellular
   H+ [extracellular] + Arginyl-Glutamyl-Proline [extracellular] → H+ [cytosol] + Arginyl-Glutamyl-Proline [cytosol]
   Genes: SLC15A1 or SLC15A2 Closed in the default model.

2965. Transport of ArgGlyGly, Extracellular
   H+ [extracellular] + Arginyl-Glycyl-Glycine [extracellular] → H+ [cytosol] + Arginyl-Glycyl-Glycine [cytosol]
   Genes: SLC15A1 or SLC15A2 Closed in the default model.

2966. Transport of ArgHisThr, Extracellular
   H+ [extracellular] + Arginyl-Histidyl-Threonine [extracellular] → H+ [cytosol] + Arginyl-Histidyl-Threonine [cytosol]
   Genes: SLC15A1 or SLC15A2 Closed in the default model.

2967. Transport of ArgLeuPhe, Extracellular
   H+ [extracellular] + Arginyl-Leucyl-Phenylalanine [extracellular] → H+ [cytosol] + Arginyl-Leucyl-Phenylalanine [cytosol]
   Genes: SLC15A1 or SLC15A2 Closed in the default model.

2968. Transport of ArgLysAsp, Extracellular
   H+ [extracellular] + Arginyl-Lysyl-Aspartate [extracellular] → H+ [cytosol] + Arginyl-Lysyl-Aspartate [cytosol]
   Genes: SLC15A1 or SLC15A2 Closed in the default model.

2969. Transport of ArgPheArg, Extracellular
   H+ [extracellular] + Arginyl-Phenylalanine-Arginine [extracellular] → H+ [cytosol] + Arginyl-Phenylalanine-Arginine [cytosol]
   Genes: SLC15A1 or SLC15A2 Closed in the default model.

2970. Transport of ArgProMet, Extracellular
   H+ [extracellular] + Arginyl-Prolyl-Methionine [extracellular] → H+ [cytosol] + Arginyl-Prolyl-Methionine [cytosol]
   Genes: SLC15A1 or SLC15A2 Closed in the default model.

2971. Transport of ArgProThr, Extracellular
   H+ [extracellular] + Arginyl-Prolyl-Threonine [extracellular] → H+ [cytosol] + Arginyl-Prolyl-Threonine [cytosol]
   Genes: SLC15A1 or SLC15A2 Closed in the default model.

2972. Transport of ArgSerSer, Extracellular
   H+ [extracellular] + Arginyl-Seryl-Serine [extracellular] → H+ [cytosol] + Arginyl-Seryl-Serine [cytosol]
   Genes: SLC15A1 or SLC15A2 Closed in the default model.

2973. Transport of ArgtyrVal, Extracellular
   H+ [extracellular] + Argtyrval [extracellular] → H+ [cytosol] + Argtyrval [cytosol]
   Genes: SLC15A1 or SLC15A2 Closed in the default model.

2974. Transport of ArgValCys, Extracellular
   H+ [extracellular] + Arginyl-Valyl-Cysteine [extracellular] → H+ [cytosol] + Arginyl-Valyl-Cysteine [cytosol]
   Genes: SLC15A1 or SLC15A2 Closed in the default model.

2975. Transport of ArgValTrp, Extracellular
   H+ [extracellular] + Arginyl-Valyl-Tryptophan [extracellular] → H+ [cytosol] + Arginyl-Valyl-Tryptophan [cytosol]
   Genes: SLC15A1 or SLC15A2 Closed in the default model.

2976. Transport of AsnAsnArg, Extracellular
   H+ [extracellular] + Asparaginyl-Asparaginyl-Arginine [extracellular] → H+ [cytosol] + Asparaginyl-Asparaginyl-Arginine [cytosol]
   Genes: SLC15A1 or SLC15A2 Closed in the default model.

2977. Transport of AsnCysCys, Extracellular
   H+ [extracellular] + Asparaginyl-Cysteinyl-Cysteine [extracellular] → H+ [cytosol] + Asparaginyl-Cysteinyl-Cysteine [cytosol]
   Genes: SLC15A1 or SLC15A2 Closed in the default model.

2978. Transport of AsnMetPro, Extracellular
   H+ [extracellular] + Asparaginyl-Methionyl-Proline [extracellular] → H+ [cytosol] + Asparaginyl-Methionyl-Proline [cytosol]
   Genes: SLC15A1 or SLC15A2 Closed in the default model.

2979. Transport of AsnPheAsp, Extracellular
   H+ [extracellular] + Asparaginyl-Phenylalanyl-Aspartate [extracellular] → H+ [cytosol] + Asparaginyl-Phenylalanyl-Aspartate [cytosol]
   Genes: SLC15A1 or SLC15A2 Closed in the default model.

2980. Transport of AsnPheCys, Extracellular
   H+ [extracellular] + Asparaginyl-Phenylalanyl-Cysteine [extracellular] → H+ [cytosol] + Asparaginyl-Phenylalanyl-Cysteine [cytosol]
   Genes: SLC15A1 or SLC15A2 Closed in the default model.

2981. Transport of AsntyrGly, Extracellular
   H+ [extracellular] + Asparaginyl-Tyrosyl-Glycine [extracellular] → H+ [cytosol] + Asparaginyl-Tyrosyl-Glycine [cytosol]
   Genes: SLC15A1 or SLC15A2 Closed in the default model.

2982. Transport of AsntyrPhe, Extracellular
   H+ [extracellular] + Asparaginyl-Tyrosyl-Phenylalanine [extracellular] → H+ [cytosol] + Asparaginyl-Tyrosyl-Phenylalanine [cytosol]
   Genes: SLC15A1 or SLC15A2 Closed in the default model.

2983. Transport of AsntyrThr, Extracellular
   H+ [extracellular] + Asparaginyl-Tyrosyl-Threonine [extracellular] → H+ [cytosol] + Asparaginyl-Tyrosyl-Threonine [cytosol]
   Genes: SLC15A1 or SLC15A2 Closed in the default model.

2984. Transport of AspAlaArg, Extracellular
   H+ [extracellular] + Asparaginyl-Alanyl-Arginine [extracellular] → H+ [cytosol] + Asparaginyl-Alanyl-Arginine [cytosol]
   Genes: SLC15A1 or SLC15A2 Closed in the default model.

2985. Transport of AspAsnGlu, Extracellular
   H+ [extracellular] + Aspartyl-Asparaginyl-Glutamate [extracellular] → H+ [cytosol] + Aspartyl-Asparaginyl-Glutamate [cytosol]
   Genes: SLC15A1 or SLC15A2 Closed in the default model.

2986. Transport of AspGlu, Extracellular
   H+ [extracellular] + Aspartyl-Glutamate [extracellular] → H+ [cytosol] + Aspartyl-Glutamate [cytosol]
   Genes: SLC15A1 or SLC15A2 Closed in the default model.

2987. Transport of AspGluPro, Extracellular
   H+ [extracellular] + Aspartyl-Glutamyl-Proline [extracellular] → H+ [cytosol] + Aspartyl-Glutamyl-Proline [cytosol]
   Genes: SLC15A1 or SLC15A2 Closed in the default model.

2988. Transport of AspGluTrp, Extracellular
   H+ [extracellular] + Aspartyl-Glutamyl-Tryptophan [extracellular] → H+ [cytosol] + Aspartyl-Glutamyl-Tryptophan [cytosol]
   Genes: SLC15A1 or SLC15A2 Closed in the default model.

2989. Transport of AspHisCys, Extracellular
   H+ [extracellular] + Aspartyl-Histidyl-Cysteine [extracellular] → H+ [cytosol] + Aspartyl-Histidyl-Cysteine [cytosol]
   Genes: SLC15A1 or SLC15A2 Closed in the default model.

2990. Transport of AspHisPro, Extracellular
   H+ [extracellular] + Aspartyl-Histidyl-Proline [extracellular] → H+ [cytosol] + Aspartyl-Histidyl-Proline [cytosol]
   Genes: SLC15A1 or SLC15A2 Closed in the default model.

2991. Transport of AspLysGlu, Extracellular
   H+ [extracellular] + Aspartyl-Lysyl-Glutamate [extracellular] → H+ [cytosol] + Aspartyl-Lysyl-Glutamate [cytosol]
   Genes: SLC15A1 or SLC15A2 Closed in the default model.

2992. Transport of AspLysHis, Extracellular
   H+ [extracellular] + Aspartyl-Lysyl-Histidine [extracellular] → H+ [cytosol] + Aspartyl-Lysyl-Histidine [cytosol]
   Genes: SLC15A1 or SLC15A2 Closed in the default model.

2993. Transport of AspMetAsp, Extracellular
   H+ [extracellular] + Aspartyl-Methionyl-Aspartate [extracellular] → H+ [cytosol] + Aspartyl-Methionyl-Aspartate [cytosol]
   Genes: SLC15A1 or SLC15A2 Closed in the default model.

2994. Transport of AspProLys, Extracellular
   H+ [extracellular] + Aspartyl-Prolyl-Lysine [extracellular] → H+ [cytosol] + Aspartyl-Prolyl-Lysine [cytosol]
   Genes: SLC15A1 or SLC15A2 Closed in the default model.

2995. Transport of AspValAsn, Extracellular
   H+ [extracellular] + Aspartyl-Valyl-Asparagine [extracellular] → H+ [cytosol] + Aspartyl-Valyl-Asparagine [cytosol]
   Genes: SLC15A1 or SLC15A2 Closed in the default model.

2996. Transport of CysAsnMet, Extracellular
   H+ [extracellular] + Cystyl-Asparaginyl-Methionine [extracellular] → H+ [cytosol] + Cystyl-Asparaginyl-Methionine [cytosol]
   Genes: SLC15A1 or SLC15A2 Closed in the default model.

2997. Transport of CysAspPhe, Extracellular
   H+ [extracellular] + Cystyl-Aspartyl-Phenylalanine [extracellular] → H+ [cytosol] + Cystyl-Aspartyl-Phenylalanine [cytosol]
   Genes: SLC15A1 or SLC15A2 Closed in the default model.

2998. Transport of CysCys, Extracellular
   H+ [extracellular] + Cystyl-Cysteine [extracellular] → H+ [cytosol] + Cystyl-Cysteine [cytosol]
   Genes: SLC15A1 or SLC15A2 Closed in the default model.

2999. Transport of CysGlnMet, Extracellular
   H+ [extracellular] + Cystyl-Glutaminyl-Methionine [extracellular] → H+ [cytosol] + Cystyl-Glutaminyl-Methionine [cytosol]
   Genes: SLC15A1 or SLC15A2 Closed in the default model.

3000. Transport of CysGluHis, Extracellular
   H+ [extracellular] + Cystyl-Glutamyl-Histidine [extracellular] → H+ [cytosol] + Cystyl-Glutamyl-Histidine [cytosol]
   Genes: SLC15A1 or SLC15A2 Closed in the default model.

3001. Transport of CysGluTrp, Extracellular
   H+ [extracellular] + Cystyl-Glutamyl-Tryptophan [extracellular] → H+ [cytosol] + Cystyl-Glutamyl-Tryptophan [cytosol]
   Genes: SLC15A1 or SLC15A2 Closed in the default model.

3002. Transport of CysLeuThr, Extracellular
   H+ [extracellular] + Cystyl-Leucyl-Threonine [extracellular] → H+ [cytosol] + Cystyl-Leucyl-Threonine [cytosol]
   Genes: SLC15A1 or SLC15A2 Closed in the default model.

3003. Transport of CysSerMet, Extracellular
   H+ [extracellular] + Cystyl-Seryl-Methionine [extracellular] → H+ [cytosol] + Cystyl-Seryl-Methionine [cytosol]
   Genes: SLC15A1 or SLC15A2 Closed in the default model.

3004. Transport of CystyrAsn, Extracellular
   H+ [extracellular] + Cystyl-Tyrosyl-Asparagine [extracellular] → H+ [cytosol] + Cystyl-Tyrosyl-Asparagine [cytosol]
   Genes: SLC15A1 or SLC15A2 Closed in the default model.

3005. Transport of GlnAsnGln, Extracellular
   H+ [extracellular] + Glutaminyl-Asparaginyl-Glutamine [extracellular] → H+ [cytosol] + Glutaminyl-Asparaginyl-Glutamine [cytosol]
   Genes: SLC15A1 or SLC15A2 Closed in the default model.

3006. Transport of GlnHisHis, Extracellular
   H+ [extracellular] + Glutaminyl-Histidyl-Histidine [extracellular] → H+ [cytosol] + Glutaminyl-Histidyl-Histidine [cytosol]
   Genes: SLC15A1 or SLC15A2 Closed in the default model.

3007. Transport of GlnHisLys, Extracellular
   H+ [extracellular] + Glutaminyl-Histidyl-Lysine [extracellular] → H+ [cytosol] + Glutaminyl-Histidyl-Lysine [cytosol]
   Genes: SLC15A1 or SLC15A2 Closed in the default model.

3008. Transport of GlnLysLys, Extracellular
   H+ [extracellular] + Glutaminyl-Lysyl-Lysine [extracellular] → H+ [cytosol] + Glutaminyl-Lysyl-Lysine [cytosol]
   Genes: SLC15A1 or SLC15A2 Closed in the default model.

3009. Transport of GlnLysTrp, Extracellular
   H+ [extracellular] + Glutaminyl-Lysyl-Tryptophan [extracellular] → H+ [cytosol] + Glutaminyl-Lysyl-Tryptophan [cytosol]
   Genes: SLC15A1 or SLC15A2 Closed in the default model.

3010. Transport of GlnProGlu, Extracellular
   H+ [extracellular] + Glutaminyl-Prolyl-Glutamate [extracellular] → H+ [cytosol] + Glutaminyl-Prolyl-Glutamate [cytosol]
   Genes: SLC15A1 or SLC15A2 Closed in the default model.

3011. Transport of GlnTrpGlu, Extracellular
   H+ [extracellular] + Glutaminyl-Tryptophanyl-Glutamate [extracellular] → H+ [cytosol] + Glutaminyl-Tryptophanyl-Glutamate [cytosol]
   Genes: SLC15A1 or SLC15A2 Closed in the default model.

3012. Transport of GlntyrLeu, Extracellular
   H+ [extracellular] + Glutaminyl-Tyrosyl-Leucine [extracellular] → H+ [cytosol] + Glutaminyl-Tyrosyl-Leucine [cytosol]
   Genes: SLC15A1 or SLC15A2 Closed in the default model.

3013. Transport of GluArgLeu, Extracellular
   H+ [extracellular] + Glutaminyl-Arginyl-Leucine [extracellular] → H+ [cytosol] + Glutaminyl-Arginyl-Leucine [cytosol]
   Genes: SLC15A1 or SLC15A2 Closed in the default model.

3014. Transport of GluAsnLeu, Extracellular
   H+ [extracellular] + Glutaminyl-Asparaginyl-Leucine [extracellular] → H+ [cytosol] + Glutaminyl-Asparaginyl-Leucine [cytosol]
   Genes: SLC15A1 or SLC15A2 Closed in the default model.

3015. Transport of GluGlu, Extracellular
   H+ [extracellular] + Glutamyl-Glutamate [extracellular] → H+ [cytosol] + Glutamyl-Glutamate [cytosol]
   Genes: SLC15A1 or SLC15A2 Closed in the default model.

3016. Transport of GluIleLys, Extracellular
   H+ [extracellular] + Glutamyl-Isoleucyl-Lysine [extracellular] → H+ [cytosol] + Glutamyl-Isoleucyl-Lysine [cytosol]
   Genes: SLC15A1 or SLC15A2 Closed in the default model.

3017. Transport of GluLeu, Extracellular
   H+ [extracellular] + Glutamyl-Leucine [extracellular] → H+ [cytosol] + Glutamyl-Leucine [cytosol]
   Genes: SLC15A1 or SLC15A2 Closed in the default model.

3018. Transport of GluMet, Extracellular
   H+ [extracellular] + Glutamyl-Methionine [extracellular] → H+ [cytosol] + Glutamyl-Methionine [cytosol]
   Genes: SLC15A1 or SLC15A2 Closed in the default model.

3019. Transport of GluMetHis, Extracellular
   H+ [extracellular] + Glutamyl-Methioninyl-Histidine [extracellular] → H+ [cytosol] + Glutamyl-Methioninyl-Histidine [cytosol]
   Genes: SLC15A1 or SLC15A2 Closed in the default model.

3020. Transport of GluThr, Extracellular
   H+ [extracellular] + Glutamyl-Threonine [extracellular] → H+ [cytosol] + Glutamyl-Threonine [cytosol]
   Genes: SLC15A1 or SLC15A2 Closed in the default model.

3021. Transport of GluThrLys, Extracellular
   H+ [extracellular] + Glutamyl-Threonyl-Lysine [extracellular] → H+ [cytosol] + Glutamyl-Threonyl-Lysine [cytosol]
   Genes: SLC15A1 or SLC15A2 Closed in the default model.

3022. Transport of GluTrpAla, Extracellular
   H+ [extracellular] + Glutamyl-Tryptophanyl-Alanine [extracellular] → H+ [cytosol] + Glutamyl-Tryptophanyl-Alanine [cytosol]
   Genes: SLC15A1 or SLC15A2 Closed in the default model.

3023. Transport of GlyHisAsn, Extracellular
   H+ [extracellular] + Glycyl-Histidyl-Asparagine [extracellular] → H+ [cytosol] + Glycyl-Histidyl-Asparagine [cytosol]
   Genes: SLC15A1 or SLC15A2 Closed in the default model.

3024. Transport of GlyHisLys, Extracellular
   H+ [extracellular] + Glycyl-Histidyl-Lysine [extracellular] → H+ [cytosol] + Glycyl-Histidyl-Lysine [cytosol]
   Genes: SLC15A1 or SLC15A2 Closed in the default model.

3025. Transport of GlyLysCys, Extracellular
   H+ [extracellular] + Glycyl-Lysyl-Cysteine [extracellular] → H+ [cytosol] + Glycyl-Lysyl-Cysteine [cytosol]
   Genes: SLC15A1 or SLC15A2 Closed in the default model.

3026. Transport of GlyLysPhe, Extracellular
   H+ [extracellular] + Glycyl-Lysyl-Phenylalanine [extracellular] → H+ [cytosol] + Glycyl-Lysyl-Phenylalanine [cytosol]
   Genes: SLC15A1 or SLC15A2 Closed in the default model.

3027. Transport of GlytyrLys, Extracellular
   H+ [extracellular] + Glycyl-Tyrosyl-Lysine [extracellular] → H+ [cytosol] + Glycyl-Tyrosyl-Lysine [cytosol]
   Genes: SLC15A1 or SLC15A2 Closed in the default model.

3028. Transport of GlyValHis, Extracellular
   H+ [extracellular] + Glycyl-Valyl-Histidine [extracellular] → H+ [cytosol] + Glycyl-Valyl-Histidine [cytosol]
   Genes: SLC15A1 or SLC15A2 Closed in the default model.

3029. Transport of HisArgCys, Extracellular
   H+ [extracellular] + Histidyl-Arginyl-Cysteine [extracellular] → H+ [cytosol] + Histidyl-Arginyl-Cysteine [cytosol]
   Genes: SLC15A1 or SLC15A2 Closed in the default model.

3030. Transport of HisArgSer, Extracellular
   H+ [extracellular] + Histidyl-Arginyl-Serine [extracellular] → H+ [cytosol] + Histidyl-Arginyl-Serine [cytosol]
   Genes: SLC15A1 or SLC15A2 Closed in the default model.

3031. Transport of HisAsp, Extracellular
   H+ [extracellular] + Histidyl-Aspartate [extracellular] → H+ [cytosol] + Histidyl-Aspartate [cytosol]
   Genes: SLC15A1 or SLC15A2 Closed in the default model.

3032. Transport of HisCysCys, Extracellular
   H+ [extracellular] + Histidyl-Cystyl-Cysteine [extracellular] → H+ [cytosol] + Histidyl-Cystyl-Cysteine [cytosol]
   Genes: SLC15A1 or SLC15A2 Closed in the default model.

3033. Transport of HisGlnAla, Extracellular
   H+ [extracellular] + Histidyl-Glutaminyl-Alanine [extracellular] → H+ [cytosol] + Histidyl-Glutaminyl-Alanine [cytosol]
   Genes: SLC15A1 or SLC15A2 Closed in the default model.

3034. Transport of HisGlu, Extracellular
   H+ [extracellular] + Histidyl-Glutamate [extracellular] → H+ [cytosol] + Histidyl-Glutamate [cytosol]
   Genes: SLC15A1 or SLC15A2 Closed in the default model.

3035. Transport of HisGluGln, Extracellular
   H+ [extracellular] + Histidyl-Glutamyl-Glutamine [extracellular] → H+ [cytosol] + Histidyl-Glutamyl-Glutamine [cytosol]
   Genes: SLC15A1 or SLC15A2 Closed in the default model.

3036. Transport of HisGlyLys, Extracellular
   H+ [extracellular] + Histidyl-Lysyl-Lysine [extracellular] → H+ [cytosol] + Histidyl-Lysyl-Lysine [cytosol]
   Genes: SLC15A1 or SLC15A2 Closed in the default model.

3037. Transport of HisHisLys, Extracellular
   H+ [extracellular] + Histidyl-Histidyl-Lysine [extracellular] → H+ [cytosol] + Histidyl-Histidyl-Lysine [cytosol]
   Genes: SLC15A1 or SLC15A2 Closed in the default model.

3038. Transport of HisLysAla, Extracellular
   H+ [extracellular] + Histidyl-Lysyl-Alanine [extracellular] → H+ [cytosol] + Histidyl-Lysyl-Alanine [cytosol]
   Genes: SLC15A1 or SLC15A2 Closed in the default model.

3039. Transport of HisLysGlu, Extracellular
   H+ [extracellular] + Histidyl-Lysyl-Glutamate [extracellular] → H+ [cytosol] + Histidyl-Lysyl-Glutamate [cytosol]
   Genes: SLC15A1 or SLC15A2 Closed in the default model.

3040. Transport of HisLysIle, Extracellular
   H+ [extracellular] + Histidyl-Lysyl-Isoleucine [extracellular] → H+ [cytosol] + Histidyl-Lysyl-Isoleucine [cytosol]
   Genes: SLC15A1 or SLC15A2 Closed in the default model.

3041. Transport of HisLysThr, Extracellular
   H+ [extracellular] + Histidyl-Lysyl-Threonine [extracellular] → H+ [cytosol] + Histidyl-Lysyl-Threonine [cytosol]
   Genes: SLC15A1 or SLC15A2 Closed in the default model.

3042. Transport of HisLysVal, Extracellular
   H+ [extracellular] + Histidyl-Lysyl-Valine [extracellular] → H+ [cytosol] + Histidyl-Lysyl-Valine [cytosol]
   Genes: SLC15A1 or SLC15A2 Closed in the default model.

3043. Transport of HisMet, Extracellular
   H+ [extracellular] + Histidyl-Methionine [extracellular] → H+ [cytosol] + Histidyl-Methionine [cytosol]
   Genes: SLC15A1 or SLC15A2 Closed in the default model.

3044. Transport of HisMetGln, Extracellular
   H+ [extracellular] + Histidyl-Methionyl-Glutamine [extracellular] → H+ [cytosol] + Histidyl-Methionyl-Glutamine [cytosol]
   Genes: SLC15A1 or SLC15A2 Closed in the default model.

3045. Transport of HisPheArg, Extracellular
   H+ [extracellular] + Histidyl-Phenylalanyl-Arginine [extracellular] → H+ [cytosol] + Histidyl-Phenylalanyl-Arginine [cytosol]
   Genes: SLC15A1 or SLC15A2 Closed in the default model.

3046. Transport of HisProLys, Extracellular
   H+ [extracellular] + Histidyl-Prolyl-Lysine [extracellular] → H+ [cytosol] + Histidyl-Prolyl-Lysine [cytosol]
   Genes: SLC15A1 or SLC15A2 Closed in the default model.

3047. Transport of HisTrpHis, Extracellular
   H+ [extracellular] + Histidyl-Tryptophanyl-Histidine [extracellular] → H+ [cytosol] + Histidyl-Tryptophanyl-Histidine [cytosol]
   Genes: SLC15A1 or SLC15A2 Closed in the default model.

3048. Transport of IleArgIle, Extracellular
   H+ [extracellular] + Isoleucyl-Arginyl-Isoleucine [extracellular] → H+ [cytosol] + Isoleucyl-Arginyl-Isoleucine [cytosol]
   Genes: SLC15A1 or SLC15A2 Closed in the default model.

3049. Transport of IleAsnHis, Extracellular
   H+ [extracellular] + Isoleucyl-Asparaginyl-Histidine [extracellular] → H+ [cytosol] + Isoleucyl-Asparaginyl-Histidine [cytosol]
   Genes: SLC15A1 or SLC15A2 Closed in the default model.

3050. Transport of IleAsp, Extracellular
   H+ [extracellular] + Isolecyl-Aspartate [extracellular] → H+ [cytosol] + Isolecyl-Aspartate [cytosol]
   Genes: SLC15A1 or SLC15A2 Closed in the default model.

3051. Transport of IleGlnGlu, Extracellular
   H+ [extracellular] + Isolecyl-Glutaminyl-Glutamate [extracellular] → H+ [cytosol] + Isolecyl-Glutaminyl-Glutamate [cytosol]
   Genes: SLC15A1 or SLC15A2 Closed in the default model.

3052. Transport of IleGlyArg, Extracellular
   H+ [extracellular] + Isolecyl-Glycyl-Arginine [extracellular] → H+ [cytosol] + Isolecyl-Glycyl-Arginine [cytosol]
   Genes: SLC15A1 or SLC15A2 Closed in the default model.

3053. Transport of IleProLys, Extracellular
   H+ [extracellular] + Isolecyl-Prolyl-Lysine [extracellular] → H+ [cytosol] + Isolecyl-Prolyl-Lysine [cytosol]
   Genes: SLC15A1 or SLC15A2 Closed in the default model.

3054. Transport of IleSerArg, Extracellular
   H+ [extracellular] + Isolecyl-Seryl-Arginine [extracellular] → H+ [cytosol] + Isolecyl-Seryl-Arginine [cytosol]
   Genes: SLC15A1 or SLC15A2 Closed in the default model.

3055. Transport of IleTrptyr, Extracellular
   H+ [extracellular] + Isolecyl-Tryptophanyl-Tyrosine [extracellular] → H+ [cytosol] + Isolecyl-Tryptophanyl-Tyrosine [cytosol]
   Genes: SLC15A1 or SLC15A2 Closed in the default model.

3056. Transport of LeuAlaArg, Extracellular
   H+ [extracellular] + Leucyl-Alanyl-Arginine [extracellular] → H+ [cytosol] + Leucyl-Alanyl-Arginine [cytosol]
   Genes: SLC15A1 or SLC15A2 Closed in the default model.

3057. Transport of LeuAsnAsp, Extracellular
   H+ [extracellular] + Leucyl-Asparaginyl-Aspartate [extracellular] → H+ [cytosol] + Leucyl-Asparaginyl-Aspartate [cytosol]
   Genes: SLC15A1 or SLC15A2 Closed in the default model.

3058. Transport of LeuAspLys, Extracellular
   H+ [extracellular] + Leucyl-Aspartyl-Lysine [extracellular] → H+ [cytosol] + Leucyl-Aspartyl-Lysine [cytosol]
   Genes: SLC15A1 or SLC15A2 Closed in the default model.

3059. Transport of LeuLeuTrp, Extracellular
   H+ [extracellular] + Leucyl-Leucyl-Tryptophan [extracellular] → H+ [cytosol] + Leucyl-Leucyl-Tryptophan [cytosol]
   Genes: SLC15A1 or SLC15A2 Closed in the default model.

3060. Transport of LeuPro, Extracellular
   H+ [extracellular] + Leucyl-Proline [extracellular] → H+ [cytosol] + Leucyl-Proline [cytosol]
   Genes: SLC15A1 or SLC15A2 Closed in the default model.

3061. Transport of LeuProArg, Extracellular
   H+ [extracellular] + Leucyl-Prolyl-Arginine [extracellular] → H+ [cytosol] + Leucyl-Prolyl-Arginine [cytosol]
   Genes: SLC15A1 or SLC15A2 Closed in the default model.

3062. Transport of LeuSerTrp, Extracellular
   H+ [extracellular] + Leucyl-Seryl-Tryptophan [extracellular] → H+ [cytosol] + Leucyl-Seryl-Tryptophan [cytosol]
   Genes: SLC15A1 or SLC15A2 Closed in the default model.

3063. Transport of LeuTrp, Extracellular
   H+ [extracellular] + Leucyl-Tryptophan [extracellular] → H+ [cytosol] + Leucyl-Tryptophan [cytosol]
   Genes: SLC15A1 or SLC15A2 Closed in the default model.

3064. Transport of LeuTrpArg, Extracellular
   H+ [extracellular] + Leucyl-Tryptophanyl-Arginine [extracellular] → H+ [cytosol] + Leucyl-Tryptophanyl-Arginine [cytosol]
   Genes: SLC15A1 or SLC15A2 Closed in the default model.

3065. Transport of Leutyrtyr, Extracellular
   H+ [extracellular] + Leucyl-Tyrosyl-Tyrosine [extracellular] → H+ [cytosol] + Leucyl-Tyrosyl-Tyrosine [cytosol]
   Genes: SLC15A1 or SLC15A2 Closed in the default model.

3066. Transport of LeuVal, Extracellular
   H+ [extracellular] + Leucyl-Valine [extracellular] → H+ [cytosol] + Leucyl-Valine [cytosol]
   Genes: SLC15A1 or SLC15A2 Closed in the default model.

3067. Transport of LysArgLeu, Extracellular
   H+ [extracellular] + Lysyl-Arginyl-Leucine [extracellular] → H+ [cytosol] + Lysyl-Arginyl-Leucine [cytosol]
   Genes: SLC15A1 or SLC15A2 Closed in the default model.

3068. Transport of LysCysHis, Extracellular
   H+ [extracellular] + Lysyl-Cysteinyl-Histidine [extracellular] → H+ [cytosol] + Lysyl-Cysteinyl-Histidine [cytosol]
   Genes: SLC15A1 or SLC15A2 Closed in the default model.

3069. Transport of LysGlnPhe, Extracellular
   H+ [extracellular] + Lysyl-Glutaminyl-Phenylalanine [extracellular] → H+ [cytosol] + Lysyl-Glutaminyl-Phenylalanine [cytosol]
   Genes: SLC15A1 or SLC15A2 Closed in the default model.

3070. Transport of LysGluGlu, Extracellular
   H+ [extracellular] + Lysyl-Glutamyl-Glutamate [extracellular] → H+ [cytosol] + Lysyl-Glutamyl-Glutamate [cytosol]
   Genes: SLC15A1 or SLC15A2 Closed in the default model.

3071. Transport of LysLysLys, Extracellular
   H+ [extracellular] + Lysyl-Lysyl-Lysine [extracellular] → H+ [cytosol] + Lysyl-Lysyl-Lysine [cytosol]
   Genes: SLC15A1 or SLC15A2 Closed in the default model.

3072. Transport of LysPheIle, Extracellular
   H+ [extracellular] + Lysyl-Phenylalanyl-Isoleucine [extracellular] → H+ [cytosol] + Lysyl-Phenylalanyl-Isoleucine [cytosol]
   Genes: SLC15A1 or SLC15A2 Closed in the default model.

3073. Transport of LysTrpArg, Extracellular
   H+ [extracellular] + Lysyl-Tryptophanyl-Arginine [extracellular] → H+ [cytosol] + Lysyl-Tryptophanyl-Arginine [cytosol]
   Genes: SLC15A1 or SLC15A2 Closed in the default model.

3074. Transport of LystyrIle, Extracellular
   H+ [extracellular] + Lysyl-Tyrosyl-Isoleucine [extracellular] → H+ [cytosol] + Lysyl-Tyrosyl-Isoleucine [cytosol]
   Genes: SLC15A1 or SLC15A2 Closed in the default model.

3075. Transport of LysValPhe, Extracellular
   H+ [extracellular] + Lysyl-Valyl-Phenylalanine [extracellular] → H+ [cytosol] + Lysyl-Valyl-Phenylalanine [cytosol]
   Genes: SLC15A1 or SLC15A2 Closed in the default model.

3076. Transport of LysValTrp, Extracellular
   H+ [extracellular] + Lysyl-Valyl-Tryptophan [extracellular] → H+ [cytosol] + Lysyl-Valyl-Tryptophan [cytosol]
   Genes: SLC15A1 or SLC15A2 Closed in the default model.

3077. Transport of MetArgLeu, Extracellular
   H+ [extracellular] + Methionyl-Arginyl-Leucine [extracellular] → H+ [cytosol] + Methionyl-Arginyl-Leucine [cytosol]
   Genes: SLC15A1 or SLC15A2 Closed in the default model.

3078. Transport of MetAsntyr, Extracellular
   H+ [extracellular] + Methionyl-Asparaginyl-Tyrosine [extracellular] → H+ [cytosol] + Methionyl-Asparaginyl-Tyrosine [cytosol]
   Genes: SLC15A1 or SLC15A2 Closed in the default model.

3079. Transport of MetGlntyr, Extracellular
   H+ [extracellular] + Methionyl-Glutaminyl-Tyrosine [extracellular] → H+ [cytosol] + Methionyl-Glutaminyl-Tyrosine [cytosol]
   Genes: SLC15A1 or SLC15A2 Closed in the default model.

3080. Transport of MetGlyArg, Extracellular
   H+ [extracellular] + Methionyl-Glycyl-Arginine [extracellular] → H+ [cytosol] + Methionyl-Glycyl-Arginine [cytosol]
   Genes: SLC15A1 or SLC15A2 Closed in the default model.

3081. Transport of MetHisLys, Extracellular
   H+ [extracellular] + Methionyl-Histidyl-Lysine [extracellular] → H+ [cytosol] + Methionyl-Histidyl-Lysine [cytosol]
   Genes: SLC15A1 or SLC15A2 Closed in the default model.

3082. Transport of MetMetIle, Extracellular
   H+ [extracellular] + Methionyl-Methionyl-Isoleucine [extracellular] → H+ [cytosol] + Methionyl-Methionyl-Isoleucine [cytosol]
   Genes: SLC15A1 or SLC15A2 Closed in the default model.

3083. Transport of MetPheArg, Extracellular
   H+ [extracellular] + Methionyl-Phenylalanyl-Arginine [extracellular] → H+ [cytosol] + Methionyl-Phenylalanyl-Arginine [cytosol]
   Genes: SLC15A1 or SLC15A2 Closed in the default model.

3084. Transport of MetTrpPhe, Extracellular
   H+ [extracellular] + Methionyl-Tryptophanyl-Phenylalanine [extracellular] → H+ [cytosol] + Methionyl-Tryptophanyl-Phenylalanine [cytosol]
   Genes: SLC15A1 or SLC15A2 Closed in the default model.

3085. Transport of PheAsnMet, Extracellular
   H+ [extracellular] + Phenylalanyl-Asparaginyl-Methionine [extracellular] → H+ [cytosol] + Phenylalanyl-Asparaginyl-Methionine [cytosol]
   Genes: SLC15A1 or SLC15A2 Closed in the default model.

3086. Transport of PheAsp, Extracellular
   H+ [extracellular] + Phenylalanyl-Aspartate [extracellular] → H+ [cytosol] + Phenylalanyl-Aspartate [cytosol]
   Genes: SLC15A1 or SLC15A2 Closed in the default model.

3087. Transport of PheGlnPhe, Extracellular
   H+ [extracellular] + Phenylalanyl-Glutaminyl-Phenylalanine [extracellular] → H+ [cytosol] + Phenylalanyl-Glutaminyl-Phenylalanine [cytosol]
   Genes: SLC15A1 or SLC15A2 Closed in the default model.

3088. Transport of PheLeu, Extracellular
   H+ [extracellular] + Phenylalanyl-Leucine [extracellular] → H+ [cytosol] + Phenylalanyl-Leucine [cytosol]
   Genes: SLC15A1 or SLC15A2 Closed in the default model.

3089. Transport of PheLeuAsp, Extracellular
   H+ [extracellular] + Phenylalanyl-Leucyl-Aspartate [extracellular] → H+ [cytosol] + Phenylalanyl-Leucyl-Aspartate [cytosol]
   Genes: SLC15A1 or SLC15A2 Closed in the default model.

3090. Transport of PheLeuHis, Extracellular
   H+ [extracellular] + Phenylalanyl-Leucyl-Histidine [extracellular] → H+ [cytosol] + Phenylalanyl-Leucyl-Histidine [cytosol]
   Genes: SLC15A1 or SLC15A2 Closed in the default model.

3091. Transport of PheLysAla, Extracellular
   H+ [extracellular] + Phenylalanyl-Lysyl-Alanine [extracellular] → H+ [cytosol] + Phenylalanyl-Lysyl-Alanine [cytosol]
   Genes: SLC15A1 or SLC15A2 Closed in the default model.

3092. Transport of PheLysPro, Extracellular
   H+ [extracellular] + Phenylalanyl-Lysyl-Proline [extracellular] → H+ [cytosol] + Phenylalanyl-Lysyl-Proline [cytosol]
   Genes: SLC15A1 or SLC15A2 Closed in the default model.

3093. Transport of PhePhe, Extracellular
   H+ [extracellular] + Phenylalanyl-Phenylalanine [extracellular] → H+ [cytosol] + Phenylalanyl-Phenylalanine [cytosol]
   Genes: SLC15A1 or SLC15A2 Closed in the default model.

3094. Transport of PhePheAsn, Extracellular
   H+ [extracellular] + Phenylalanyl-Phenylalaninyl-Asparagine [extracellular] → H+ [cytosol] + Phenylalanyl-Phenylalaninyl-Asparagine [cytosol]
   Genes: SLC15A1 or SLC15A2 Closed in the default model.

3095. Transport of PhePheThr, Extracellular
   H+ [extracellular] + Phenylalanyl-Phenylalaninyl-Threonine [extracellular] → H+ [cytosol] + Phenylalanyl-Phenylalaninyl-Threonine [cytosol]
   Genes: SLC15A1 or SLC15A2 Closed in the default model.

3096. Transport of PheProArg, Extracellular
   H+ [extracellular] + Phenylalanyl-Prolyl-Arginine [extracellular] → H+ [cytosol] + Phenylalanyl-Prolyl-Arginine [cytosol]
   Genes: SLC15A1 or SLC15A2 Closed in the default model.

3097. Transport of PheSerTrp, Extracellular
   H+ [extracellular] + Phenylalanyl-Seryl-Tryptophan [extracellular] → H+ [cytosol] + Phenylalanyl-Seryl-Tryptophan [cytosol]
   Genes: SLC15A1 or SLC15A2 Closed in the default model.

3098. Transport of PheThrLys, Extracellular
   H+ [extracellular] + Phenylalanyl-Threonyl-Lysine [extracellular] → H+ [cytosol] + Phenylalanyl-Threonyl-Lysine [cytosol]
   Genes: SLC15A1 or SLC15A2 Closed in the default model.

3099. Transport of PheTrpLeu, Extracellular
   H+ [extracellular] + Phenylalanyl-Tryptophanyl-Leucine [extracellular] → H+ [cytosol] + Phenylalanyl-Tryptophanyl-Leucine [cytosol]
   Genes: SLC15A1 or SLC15A2 Closed in the default model.

3100. Transport of Phetyr, Extracellular
   H+ [extracellular] + Phenylalanyl-Tyrosine [extracellular] → H+ [cytosol] + Phenylalanyl-Tyrosine [cytosol]
   Genes: SLC15A1 or SLC15A2 Closed in the default model.

3101. Transport of PhetyrGln, Extracellular
   H+ [extracellular] + Phenylalanyl-Tyrosinyl-Glutamine [extracellular] → H+ [cytosol] + Phenylalanyl-Tyrosinyl-Glutamine [cytosol]
   Genes: SLC15A1 or SLC15A2 Closed in the default model.

3102. Transport of PhetyrLys, Extracellular
   H+ [extracellular] + Phenylalanyl-Tyrosinyl-Lysine [extracellular] → H+ [cytosol] + Phenylalanyl-Tyrosinyl-Lysine [cytosol]
   Genes: SLC15A1 or SLC15A2 Closed in the default model.

3103. Transport of ProArgAsp, Extracellular
   H+ [extracellular] + Prolyl-Arginyl-Aspartate [extracellular] → H+ [cytosol] + Prolyl-Arginyl-Aspartate [cytosol]
   Genes: SLC15A1 or SLC15A2 Closed in the default model.

3104. Transport of ProArgCys, Extracellular
   H+ [extracellular] + Prolyl-Arginyl-Cysteine [extracellular] → H+ [cytosol] + Prolyl-Arginyl-Cysteine [cytosol]
   Genes: SLC15A1 or SLC15A2 Closed in the default model.

3105. Transport of ProAsnCys, Extracellular
   H+ [extracellular] + Prolyl-Asparaginyl-Cysteine [extracellular] → H+ [cytosol] + Prolyl-Asparaginyl-Cysteine [cytosol]
   Genes: SLC15A1 or SLC15A2 Closed in the default model.

3106. Transport of ProCys, Extracellular
   H+ [extracellular] + Prolyl-Cysteine [extracellular] → H+ [cytosol] + Prolyl-Cysteine [cytosol]
   Genes: SLC15A1 or SLC15A2 Closed in the default model.

3107. Transport of ProGlnPro, Extracellular
   H+ [extracellular] + Prolyl-Glutaminyl-Proline [extracellular] → H+ [cytosol] + Prolyl-Glutaminyl-Proline [cytosol]
   Genes: SLC15A1 or SLC15A2 Closed in the default model.

3108. Transport of ProGluLys, Extracellular
   H+ [extracellular] + Prolyl-Glutamatsyl-Lysine [extracellular] → H+ [cytosol] + Prolyl-Glutamatsyl-Lysine [cytosol]
   Genes: SLC15A1 or SLC15A2 Closed in the default model.

3109. Transport of ProHis, Extracellular
   H+ [extracellular] + Prolyl-Histidine [extracellular] → H+ [cytosol] + Prolyl-Histidine [cytosol]
   Genes: SLC15A1 or SLC15A2 Closed in the default model.

3110. Transport of ProHistyr, Extracellular
   H+ [extracellular] + Prolyl-Histidyl-Tyrosine [extracellular] → H+ [cytosol] + Prolyl-Histidyl-Tyrosine [cytosol]
   Genes: SLC15A1 or SLC15A2 Closed in the default model.

3111. Transport of ProLeuArg, Extracellular
   H+ [extracellular] + Prolyl-Leucyl-Arginine [extracellular] → H+ [cytosol] + Prolyl-Leucyl-Arginine [cytosol]
   Genes: SLC15A1 or SLC15A2 Closed in the default model.

3112. Transport of ProLysPro, Extracellular
   H+ [extracellular] + Prolyl-Lysyl-Proline [extracellular] → H+ [cytosol] + Prolyl-Lysyl-Proline [cytosol]
   Genes: SLC15A1 or SLC15A2 Closed in the default model.

3113. Transport of ProPhe, Extracellular
   H+ [extracellular] + Prolyl-Phenylalanine [extracellular] → H+ [cytosol] + Prolyl-Phenylalanine [cytosol]
   Genes: SLC15A1 or SLC15A2 Closed in the default model.

3114. Transport of ProProArg, Extracellular
   H+ [extracellular] + Prolyl-Prolyl-Arginine [extracellular] → H+ [cytosol] + Prolyl-Prolyl-Arginine [cytosol]
   Genes: SLC15A1 or SLC15A2 Closed in the default model.

3115. Transport of ProProPro, Extracellular
   H+ [extracellular] + Prolyl-Prolyl-Proline [extracellular] → H+ [cytosol] + Prolyl-Prolyl-Proline [cytosol]
   Genes: SLC15A1 or SLC15A2 Closed in the default model.

3116. Transport of ProTrpLys, Extracellular
   H+ [extracellular] + Prolyl-Tryptophanyl-Lysine [extracellular] → H+ [cytosol] + Prolyl-Tryptophanyl-Lysine [cytosol]
   Genes: SLC15A1 or SLC15A2 Closed in the default model.

3117. Transport of ProTrpThr, Extracellular
   H+ [extracellular] + Prolyl-Tryptophanyl-Threonine [extracellular] → H+ [cytosol] + Prolyl-Tryptophanyl-Threonine [cytosol]
   Genes: SLC15A1 or SLC15A2 Closed in the default model.